# Toluene degradation - Stutzerimonas stutzeri DSM 10701
KEGG pathway psj00623
Organism: Stutzerimonas stutzeri DSM 10701 (Prokaryotes > Bacteria > other Gammaproteobacteria > Stutzerimonas)
Derived from the reference map by orthology, which does not show that the pathway is active here.
Class: Metabolism > Xenobiotics biodegradation and metabolism

[Reactions]
4-Methylcatechol => 3-Methyl-cis,cis-hexadienedioate. 4-Methylcatechol + Oxygen <=> 3-Methyl-cis,cis-hexadienedioate (R05299, EC 1.13.11.1). Catalysed by catechol 1,2-dioxygenase: PSJM300_08900.
3-Methyl-cis,cis-hexadienedioate => 4-Methylmuconolactone. 4-Methylmuconolactone <=> 3-Methyl-cis,cis-hexadienedioate (R05300, EC 5.5.1.1). Catalysed by muconate cycloisomerase: PSJM300_08890.
3-Methyl-cis,cis-hexadienedioate <=> 3-Methylmuconolactone (R09229, EC 5.5.1.1). Catalysed by muconate cycloisomerase: PSJM300_08890.
